One subsystem of Model Exported from COBRA Toolbox (VorholtLab/PhyllosphereDynamics), a genome-scale metabolic model of an organism or community that the file does not name: 11 reactions and 20 genes.

1. Phenylalanine transaminase, EC 2.6.1.1, 2.6.1.5, 2.6.1.57, 2.6.1.9
   2-Oxoglutarate + L-Phenylalanine <-> L-Glutamate + Phenylpyruvate  (cytosol)
   Genes: WP_062438035.1 or WP_062438198.1 or WP_062438811.1 or WP_062438902.1 or WP_062440330.1 or WP_062443227.1 or WP_062444630.1 or WP_062445339.1
   Rhea 25152, 25153; KEGG R00694; MetaNetX MNXR126234

2. Quinate dehydrogenase  pyrroloquinoline quinone, EC 1.1.5.8, 1.1.99.25
   Pyrroloquinoline-quinone + Quinate <-> 3-Dehydroquinate + Reduced pyrroloquinoline-quinone  (cytosol)
   Genes: WP_062445043.1
   KEGG R01873; MetaNetX MNXR146198

3. 3-dehydroquinate dehydratase, irreversible, EC 4.2.1.10
   3-Dehydroquinate -> 3-Dehydroshikimate + H_2O  (cytosol)
   Genes: WP_062425491.1 or WP_062445439.1
   Rhea 21096, 21097; KEGG R03084; MetaNetX MNXR153359

4. Shikimate dehydrogenase, EC 1.1.1.25, 1.1.1.282
   3-Dehydroshikimate + H+ + Nicotinamide adenine dinucleotide phosphate - reduced <-> Nicotinamide adenine dinucleotide phosphate + Shikimate  (cytosol)
   Genes: WP_062444583.1
   Rhea 17737, 17738; KEGG R02413; MetaNetX MNXR104378

5. Shikimate kinase, EC 2.7.1.71
   ATP + Shikimate -> ADP + H+ + Shikimate 5-phosphate  (cytosol)
   Genes: WP_062445306.1
   Rhea 13121, 13122; KEGG R02412; MetaNetX MNXR104379

6. 3-phosphoshikimate 1-carboxyvinyltransferase, EC 2.5.1.19
   Phosphoenolpyruvate + Shikimate 5-phosphate <-> 5-O-(1-Carboxyvinyl)-3-phosphoshikimate + Phosphate  (cytosol)
   Genes: WP_062438511.1 or WP_062445337.1
   Rhea 21256, 21257; KEGG R03460; MetaNetX MNXR103226

7. Chorismate synthase, EC 4.2.3.5
   5-O-(1-Carboxyvinyl)-3-phosphoshikimate -> Chorismate + Phosphate  (cytosol)
   Genes: WP_062438436.1
   Rhea 21020, 21021; KEGG R01714; MetaNetX MNXR96709

8. Chorismate mutase, EC 5.4.99.5
   Chorismate -> Prephenate  (cytosol)
   Genes: WP_062443169.1 or WP_062444677.1
   Rhea 13897, 13898; KEGG R01715; MetaNetX MNXR153200

9. Prephenate dehydratase, EC 4.2.1.51, 4.2.1.91
   H+ + Prephenate -> CO_2 + H_2O + Phenylpyruvate  (cytosol)
   Genes: WP_062443169.1
   Rhea 21648, 21649; KEGG R01373; MetaNetX MNXR151441

10. 3-deoxy-D-arabino-heptulosonate 7-phosphate synthetase, EC 2.5.1.54
   D-Erythrose 4-phosphate + H_2O + Phosphoenolpyruvate -> 2-Dehydro-3-deoxy-D-arabino-heptonate 7-phosphate + Phosphate  (cytosol)
   Genes: WP_062425427.1
   Rhea 14717, 14718; KEGG R01826; MetaNetX MNXR97218

11. 3-dehydroquinate synthase, EC 4.2.3.4
   2-Dehydro-3-deoxy-D-arabino-heptonate 7-phosphate -> 3-Dehydroquinate + Phosphate  (cytosol)
   Genes: WP_062445308.1
   Rhea 21968, 21969; KEGG R03083; MetaNetX MNXR153354

Subsystem: Phenylalanine metabolism